AGORA 1.03 Clostridium indolis DSM 755: genome-scale metabolic model of Clostridium indolis DSM 755
AGORA reconstructs the metabolism of human gut microbes semi-automatically (Magnusdottir et al. 2017, PMID 27893703).

The model has 1430 reactions, 1241 metabolites and 1473 genes. Metabolites by compartment: cytosol 1082, extracellular space 159.

Subsystems (reactions, genes):
- Transport, extracellular: 177, 441
- Exchange/demand reaction: 168, 118
- Glycerophospholipid metabolism: 144, 30
- Fatty acid synthesis: 124, 20
- Nucleotide interconversion: 68, 65
- Cell wall biosynthesis: 60, 28
- Glycolysis/gluconeogenesis: 32, 80
- Vitamin B12 metabolism: 31, 24
- Valine, leucine, and isoleucine metabolism: 29, 34
- Arginine and proline metabolism: 28, 34
- Starch and sucrose metabolism: 26, 52
- Pyrimidine synthesis: 24, 22
- Pyruvate metabolism: 22, 52
- Folate metabolism: 22, 16
- Pentose phosphate pathway: 21, 72
- Pyrimidine catabolism: 21, 26
- Pentose and glucuronate interconversions: 20, 46
- Methionine and cysteine metabolism: 20, 29
- Glycine, serine, alanine, and threonine metabolism: 20, 48
- Peptide metabolism: 18, 3
- Aminosugar metabolism: 17, 35
- Purine catabolism: 16, 37
- Histidine metabolism: 14, 23
- Terpenoid backbone biosynthesis: 14, 11
- NAD metabolism: 14, 12
- Ubiquinone and other terpenoid-quinone biosynthesis: 13, 3
- Glyoxylate and dicarboxylate metabolism: 13, 15
- Vitamin B2 metabolism: 12, 16
- Citric acid cycle: 12, 15
- Fructose and mannose metabolism: 12, 40
- Lysine metabolism: 11, 21
- CoA synthesis: 11, 11
- Tryptophan metabolism: 11, 14
- Purine synthesis: 11, 11
- Phenylalanine metabolism: 11, 14
- Alanine and aspartate metabolism: 10, 17
- Propanoate metabolism: 9, 21
- Thiamine metabolism: 9, 20
- Vitamin B6 metabolism: 8, 8
- Fatty acid oxidation: 8, 4
- Urea cycle: 8, 16
- Inositol phosphate metabolism: 7, 8
- Glutamate metabolism: 7, 15
- Plant polysaccharide degradation: 7, 19
- Reactions with no subsystem: 7, 24
- Galactose metabolism: 7, 21
- Butanoate metabolism: 6, 9
- Tyrosine metabolism: 4, 19
- Nucleotide salvage pathway: 4, 3
- Sulfur metabolism: 4, 11
- Ascorbate and aldarate metabolism: 4, 6
- Heme synthesis: 4, 4
- Unassigned: 4, 7
- Biotin metabolism: 3, 9
- Others: 3, 2
- Cholesterol metabolism: 3, 4
- Lipopolysaccharide biosynthesis: 3, 5
- Miscellaneous: 3, 3
- ROS detoxification: 3, 6
- Aminobenzoate degradation: 2, 2
- beta-Alanine metabolism: 2, 3
- Glutathione metabolism: 2, 4
- Nucleotide sugar metabolism: 2, 3
- tRNA Charging: 2, 2
- Squalene and cholesterol synthesis: 2, 2
- Biosynthesis of siderophore group nonribosomal peptides: 2, 3
- Selenoamino acid metabolism: 2, 5
- Benzoate degradation: 1, 1
- Tetrahydrobiopterin metabolism: 1, 2
- Taurine and hypotaurine metabolism: 1, 2
- O-Glycan degradation: 1, 12
- Nitrogen metabolism: 1, 6
- Naphthalene degradation: 1, 1
- Oxidative phosphorylation: 1, 1
- Vitamin A metabolism: 1, 9
- Lipoate metabolism: 1, 2
- Carbon fixation in photosynthetic organisms: 1, 3
- Steroid metabolism: 1, 7
- Bile acid synthesis: 1, 9

Biomass reaction biomass177: 0.0079397 10-Formyltetrahydrofolate + 0.0079397 2-Demethylmenaquinone 8 + 0.0079397 5-Methyltetrahydrofolate + 0.0079397 acyl carrier protein + 0.0018061 Peptidoglycan polymer (n subunits) + 0.0079397 Adenosylcobalamin + 0.0018061 Anteisoheptadecanoyllipoteichoic acid (n=24), linked, unsubstituted + 0.0018061 Anteisoheptadecanoyllipoteichoic acid (n=24), linked, N-acetyl-D-glucosamine + 0.0018061 Anteisoheptadecanoyllipoteichoic acid (n=24), linked, D-alanine substituted + 0.0018061 Anteisoheptadecanoyllipoteichoic acid (n=24), linked, glucose substituted + 0.26756 L-alanine + 0.0079397 S-Adenosyl-L-methionine + 0.1934 L-argininium(1+) + 0.14833 L-asparagine + 0.14833 L-aspartate(1-) + 41.2914 ATP + 0.0079397 calcium(2+) + 0.0079397 Chloride + 0.0085871 cardiolipin (tetraoctadecanoyl, n-C18:0) + 0.0085871 cardiolipin (14-methyl-hexadecanoyl, anteiso-C17) + 0.0085871 cardiolipin (15-methyl-hexadecanoyl, iso-C17) + 0.0079397 Coenzyme A + 0.0079397 Co2+ + 0.026124 CTP + 0.0079397 Cu2+ + 0.056954 L-cysteine + 0.0148 dATP + 0.012075 dCTP + 0.012075 dGTP + DNA replication + 0.0148 dTTP + 0.0079397 Flavin adenine dinucleotide oxidized + 0.0079397 Fe2+ + 0.0079397 Fe3+ + 0.26101 L-glutamine + 0.26101 L-glutamate(1-) + 0.40933 Glycine + 0.0018061 glycerol teichoic acid (n=45), linked, unsubstituted + 0.0018061 glycerol teichoic acid (n=45), linked, D-ala substituted + 0.0018061 glycerol teichoic acid (n=45), linked, glucose substituted + 0.0079397 Reduced glutathione + 0.042403 GTP + 41.257 proton + 0.081948 L-histidine + 0.0018061 Isoheptadecanoyllipoteichoic acid (n=24), linked, unsubstituted + 0.0018061 Isoheptadecanoyllipoteichoic acid (n=24), linked, N-acetyl-D-glucosamine + 0.0018061 Isoheptadecanoyllipoteichoic acid (n=24), linked, D-alanine substituted + 0.0018061 Isoheptadecanoyllipoteichoic acid (n=24), linked, glucose substituted + 0.27043 L-isoleucine + 0.0079397 potassium + 0.34746 L-leucine + 0.3237 L-lysinium(1+) + 0.1135 L-methionine + 0.0079397 magnesium + 0.0079397 Mn2+ + 0.0079397 Menaquinone 8 + 0.0079397 Nicotinamide adenine dinucleotide + 0.0079397 Nicotinamide adenine dinucleotide phosphate + 0.0085871 phosphatidylethanolamine (dioctadecanoyl, n-C18:0) + 0.0085871 Phosphatidylethanolamine (14-methyl-hexadecanoyl, anteiso-C17) + 0.0085871 Phosphatidylethanolamine (15-methyl-hexadecanoyl, iso-C17) + 0.0085871 Phosphatidylglycerol (dioctadecanoyl, n-C18:0) + 0.0085871 Phosphatidylglycerol (14-methyl-hexadecanoyl, anteiso-C17) + 0.0085871 Phosphatidylglycerol (15-methyl-hexadecanoyl, iso-C17) + 0.17619 L-phenylalanine + 0.0079397 Protoheme + 0.16103 L-proline + Protein biosynthesis + 0.0079397 Putrescine + 0.0079397 Pyridoxal 5-phosphate + 0.0079397 Ubiquinone-8 + 0.0079397 Riboflavin + RNA transcription + 0.21675 L-serine + 0.0079397 Siroheme + 0.0079397 sulfate + 0.0079397 Spermidine + 0.0018061 Stearoyllipoteichoic acid (n=24), linked, unsubstituted + 0.0018061 Stearoyllipoteichoic acid (n=24), linked, N-acetyl-D-glucosamine + 0.0018061 Stearoyllipoteichoic acid (n=24), linked, D-alanine substituted + 0.0018061 Stearoyllipoteichoic acid (n=24), linked, glucose substituted + 0.0018061 minor teichoic acid (acetylgalactosamine glucose phosphate, n=30) + 0.0079397 5,6,7,8-Tetrahydrofolate + 0.0079397 Thiamine diphosphate + 0.18684 L-threonine + 0.054496 L-tryptophan + 0.11104 L-tyrosine + 0.0018061 Undecaprenyl diphosphate + 0.028225 UTP + 0.30772 L-valine + 0.0079397 Zinc => 0.0072242 Peptidoglycan polymer (n-1 subunits) + 41.257 ADP + 0.0079397 apoprotein + Produced biomass + 0.0079397 Cobinamide + 0.0079397 5,6-Dimethylbenzimidazole + 45.354 Water + 41.2491 hydrogenphosphate + 0.1849 Diphosphate